Amino sugar and nucleotide sugar metabolism in an organism or community that the file does not name
Subsystem of bin36.fa_assembly.RAST.mdl (vicru93/Community-scale-metabolic-modelling-in-AD), a genome-scale metabolic model of an organism or community that the file does not name. It holds 10 reactions and 16 genes.
The model file names no subsystems; reactions are grouped by the subsystem or pathway that their identifiers have in BiGG, VMH, KEGG or MetaCyc, so a group may be only a fragment of its pathway.

1. N-acetylmuramate 6-phosphate hydro-lyase (N-acetyl-D-glucosamine 6-phosphate forming) (rxn08044_c0), EC 4.2.1.126
   H2O + MurNAc 6-phosphate <-> H+ + D-Lactate + N-Acetyl-D-glucosamine 6-phosphate  (cytosol)
   Genes: bin36.fa_assembly.RAST.CDS.48

2. N-Acetyl-D-glucosamine-6-phosphate amidohydrolase (rxn01484_c0), EC 3.5.1.25
   H2O + N-Acetyl-D-glucosamine 6-phosphate <-> Acetate + D-Glucosamine phosphate  (cytosol)
   Genes: bin36.fa_assembly.RAST.CDS.726 and bin36.fa_assembly.RAST.CDS.212_mRNA and bin36.fa_assembly.RAST.CDS.212 and bin36.fa_assembly.RAST.CDS.726_mRNA

3. D-glucosamine-6-phosphate aminohydrolase (ketol isomerizing) (rxn00552_c0), EC 3.5.99.6
   H2O + D-Glucosamine phosphate -> NH3 + D-fructose-6-phosphate  (cytosol)
   Genes: bin36.fa_assembly.RAST.CDS.727 and bin36.fa_assembly.RAST.CDS.727_mRNA

4. D-Glucosamine 1-phosphate 1,6-phosphomutase (rxn01485_c0), EC 5.4.2.10
   D-Glucosamine1-phosphate <-> D-Glucosamine phosphate  (cytosol)
   Genes: bin36.fa_assembly.RAST.CDS.585 and bin36.fa_assembly.RAST.CDS.585_mRNA

5. UDP-N-acetylmuramate:NADP+ oxidoreductase (rxn02285_c0), EC 1.1.1.158, 1.3.1.98
   NADP + UDP-MurNAc <-> NADPH + H+ + UDP-N-acetylglucosamine enolpyruvate  (cytosol)
   Genes: (bin36.fa_assembly.RAST.CDS.1375_mRNA and bin36.fa_assembly.RAST.CDS.1375) or bin36.fa_assembly.RAST.CDS.1375

6. Acetyl-CoA:D-glucosamine-1-phosphate N-acetyltransferase (rxn03638_c0), EC 2.3.1.157
   Acetyl-CoA + D-Glucosamine1-phosphate -> CoA + H+ + N-Acetyl-D-glucosamine1-phosphate  (cytosol)
   Genes: bin36.fa_assembly.RAST.CDS.714

7. UTP:N-acetyl-alpha-D-glucosamine-1-phosphate uridylyltransferase (rxn00293_c0), EC 2.7.7.23
   UTP + N-Acetyl-D-glucosamine1-phosphate -> PPi + UDP-N-acetylglucosamine  (cytosol)
   Genes: bin36.fa_assembly.RAST.CDS.714

8. UDP-N-acetyl-D-glucosamine 2-epimerase (rxn00292_c0), EC 3.2.1.183, 5.1.3.14
   H2O + UDP-N-acetylglucosamine -> UDP + N-Acetyl-D-mannosamine  (cytosol)
   Genes: bin36.fa_assembly.RAST.CDS.369_mRNA and bin36.fa_assembly.RAST.CDS.369

9. UDP-N-acetyl-D-glucosamine 2-epimerase (rxn00297_c0), EC 5.1.3.14
   UDP-N-acetylglucosamine <-> UDP-N-acetyl-D-mannosamine  (cytosol)
   Genes: bin36.fa_assembly.RAST.CDS.369_mRNA and bin36.fa_assembly.RAST.CDS.369

10. Phosphoenolpyruvate:UDP-N-acetyl-D-glucosamine 1-carboxyvinyl-transferase (rxn00461_c0), EC 2.5.1.7
   UDP-N-acetylglucosamine + Phosphoenolpyruvate -> Phosphate + UDP-N-acetylglucosamine enolpyruvate  (cytosol)
   Genes: bin36.fa_assembly.RAST.CDS.490_mRNA and bin36.fa_assembly.RAST.CDS.490

Genes: bin36.fa_assembly.RAST.CDS.369_mRNA, bin36.fa_assembly.RAST.CDS.369, bin36.fa_assembly.RAST.CDS.726, bin36.fa_assembly.RAST.CDS.212_mRNA, bin36.fa_assembly.RAST.CDS.212, bin36.fa_assembly.RAST.CDS.726_mRNA, bin36.fa_assembly.RAST.CDS.48, bin36.fa_assembly.RAST.CDS.727, bin36.fa_assembly.RAST.CDS.727_mRNA, bin36.fa_assembly.RAST.CDS.1375_mRNA, bin36.fa_assembly.RAST.CDS.1375, bin36.fa_assembly.RAST.CDS.490_mRNA, bin36.fa_assembly.RAST.CDS.490, bin36.fa_assembly.RAST.CDS.714, bin36.fa_assembly.RAST.CDS.585, bin36.fa_assembly.RAST.CDS.585_mRNA